Valine, leucine, and isoleucine metabolism in Enterococcus faecalis TX1322
Subsystem of AGORA2 Enterococcus faecalis TX1322, a genome-scale metabolic model of Enterococcus faecalis TX1322, version 2.01. It holds 17 reactions and 10 genes.

1. (S)-2-methylbutanoyl-CoA:enzyme N6-(dihydrolipoyl)lysine S-(2-methylbutanoyl)transferase, EC 2.3.1.168
   2-methylbutanoyl-CoA(4-) + dihydrolipoamide ⇌ S-(2-Methylbutanoyl)-dihydrolipoamide + Coenzyme A  (cytosol)
   Genes: 525278.3.peg.448

2. 3-methylbutanoyl-CoA:enzyme N6-(dihydrolipoyl)lysine, EC 2.3.1.168
   dihydrolipoamide + Isovaleryl-CoA ⇌ S-(2-Methylbutanoyl)-dihydrolipoamide + Coenzyme A  (cytosol)
   Genes: 525278.3.peg.448

3. LPAMMBT2, EC 1.2.4.4
   2-Methyl-1-hydroxybutyl-TPP + lipoamide ⇌ S-(2-Methylbutanoyl)-dihydrolipoamide + Thiamine diphosphate  (cytosol)
   Genes: 525278.3.peg.445 and 525278.3.peg.446 and 525278.3.peg.447

4. Branched-chain alpha-keto acid dehydrogenase, E1 component, beta subunit (EC 1.2.4.4)
   3-methyl-2-oxobutanoate + proton + Thiamine diphosphate → 2-Methyl-1-hydroxypropyl-TPP + Carbon dioxide  (cytosol)
   Genes: 525278.3.peg.445 and 525278.3.peg.446 and 525278.3.peg.447

5. LPAMMPT, EC 1.2.4.4
   2-Methyl-1-hydroxypropyl-TPP + lipoamide ⇌ S-(2-Methylpropanoyl)-dihydrolipoamide + Thiamine diphosphate  (cytosol)
   Genes: 525278.3.peg.445 and 525278.3.peg.446 and 525278.3.peg.447

6. 2-methylpropanoyl-coa[c]:enzyme N6-(dihydrolipoyl)lysine, EC 2.3.1.168
   dihydrolipoamide + isobutyryl-CoA(4-) ⇌ S-(2-Methylpropanoyl)-dihydrolipoamide + Coenzyme A  (cytosol)
   Genes: 525278.3.peg.448

7. 3 methyl 2 oxopentanoate decarboxylase, EC 1.2.4.4
   3-methyl-2-oxopentanoate + proton + Thiamine diphosphate → 2-Methyl-1-hydroxybutyl-TPP + Carbon dioxide  (cytosol)
   Genes: 525278.3.peg.445 and 525278.3.peg.446 and 525278.3.peg.447

8. 4-methyl-2-oxopentanoate decarboxylase, EC 1.2.4.4
   4-methyl-2-oxopentanoate + proton + Thiamine diphosphate → 3-Methyl-1-hydroxybutyl-TPP + Carbon dioxide  (cytosol)
   Genes: 525278.3.peg.445 and 525278.3.peg.446 and 525278.3.peg.447

9. LPAMMBT, EC 1.2.4.4
   3-Methyl-1-hydroxybutyl-TPP + lipoamide ⇌ S-(3-Methylbutanoyl)-dihydrolipoamide + Thiamine diphosphate  (cytosol)
   Genes: 525278.3.peg.445 and 525278.3.peg.446 and 525278.3.peg.447

10. pyruvatethiamin diphosphate acetaldehydetransferase, EC 2.2.1.6
   proton + Pyruvate + Thiamine diphosphate → Carbon dioxide + Hydroxy ethyl Thiamin diphosphate  (cytosol)
   Genes: (525278.3.peg.676 and 525278.3.peg.677) or 525278.3.peg.849

11. Lipoamide synthase, EC 1.2.4.1
   S-Acetyldihydrolipoamide + Thiamine diphosphate → Hydroxy ethyl Thiamin diphosphate + lipoamide  (cytosol)
   Genes: 525278.3.peg.676 and 525278.3.peg.677

12. Isoleucine Transaminase, EC 2.6.1.42
   2-Oxoglutarate + L-isoleucine ⇌ 3-methyl-2-oxopentanoate + L-glutamate  (cytosol)
   Genes: 525278.3.308_18.peg

13. Leucine Transaminase, EC 2.6.1.42, 2.6.1.6, 2.6.1.67
   2-Oxoglutarate + L-leucine ⇌ 4-methyl-2-oxopentanoate + L-glutamate  (cytosol)
   Genes: 525278.3.308_18.peg

14. Valine Transaminase, EC 2.6.1.42, 2.6.1.6
   2-Oxoglutarate + L-valine ⇌ 3-methyl-2-oxobutanoate + L-glutamate  (cytosol)
   Genes: 525278.3.308_18.peg

15. 2-Methylacetyl-CoA thiolase, EC 2.3.1.16
   2-methylacetoacetyl-CoA(4-) + Coenzyme A → Acetyl-CoA + Propanoyl-CoA  (cytosol)
   Genes: 525278.3.peg.664

16. methylmalonate-semialdehyde dehydrogenase, EC 1.2.1.27
   2-methyl-3-oxopropanoate + Coenzyme A + Nicotinamide adenine dinucleotide → Carbon dioxide + Nicotinamide adenine dinucleotide - reduced + Propanoyl-CoA  (cytosol)
   Genes: 525278.3.peg.1337

17. methylmalonate-semialdehyde dehydrogenase (malonic semialdehyde), EC 1.2.1.27
   Coenzyme A + 3-oxopropanoate + Nicotinamide adenine dinucleotide → Acetyl-CoA + Carbon dioxide + Nicotinamide adenine dinucleotide - reduced  (cytosol)
   Genes: 525278.3.peg.1337

Genes: 525278.3.peg.448, 525278.3.peg.445, 525278.3.peg.446, 525278.3.peg.447, 525278.3.peg.676, 525278.3.peg.677, 525278.3.peg.849, 525278.3.308_18.peg, 525278.3.peg.664, 525278.3.peg.1337